smoment_iCW773 (sulheim/metabolite-release): Cofactor and Prosthetic Group Biosynthesis
Organism: Corynebacterium glutamicum ATCC 13032
92 reactions and 80 genes.
The model file names no subsystems; reactions are grouped by the subsystem or pathway that their identifiers have in BiGG, VMH, KEGG or MetaCyc, so a group may be only a fragment of its pathway.

reaction | equation | compartment | EC | gene rule | PMID
4-amino-4-deoxychorismate synthase | chorismate + L-Glutamine + 0.0626744 Pseudo-metabolite representing the preotein pool => 4-amino-4-deoxychorismate + L-Glutamate | cytosol | 2.6.1.85 | pabB [Cgl0997] | -
4-aminobenzoate synthase | 4-amino-4-deoxychorismate => 4-Aminobenzoate + H+ + Pyruvate | cytosol | 4.1.3.38 | CGL_RS12880 [Cgl2580] | -
1-deoxy-D-xylulose 5-phosphate synthase | Glyceraldehyde 3-phosphate + H+ + Pyruvate + 0.000764146 Pseudo-metabolite representing the preotein pool => CO2 + 1-deoxy-D-xylulose 5-phosphate | cytosol | 2.2.1.7 | dxs [Cgl1902] | -
1-deoxy-D-xylulose reductoisomerase | 1-deoxy-D-xylulose 5-phosphate + H+ + NADPH + 0.00257384 Pseudo-metabolite representing the preotein pool => 2-C-methyl-D-erythritol 4-phosphate + NADP+ | cytosol | 1.1.1.267 | dxr [Cgl2016] | -
2-C-methyl-D-erythritol 4-phosphate cytidylyltransferase | 2-C-methyl-D-erythritol 4-phosphate + CTP + H+ + 7.83675e-05 Pseudo-metabolite representing the preotein pool => 4-(cytidine 5'-diphospho)-2-C-methyl-D-erythritol + Diphosphate | cytosol | 2.7.7.60 | ispD [Cgl2660] | -
4-(cytidine 5'-diphospho)-2-C-methyl-D-erythritol kinase | 4-(cytidine 5'-diphospho)-2-C-methyl-D-erythritol + ATP => 2-phospho-4-(cytidine 5'-diphospho)-2-C-methyl-D-erythritol + ADP + H+ | cytosol | 2.7.1.148 | CGL_RS04565 [Cgl0911] | -
2-C-methyl-D-erythritol 2,4-cyclodiphosphate synthase | 2-phospho-4-(cytidine 5'-diphospho)-2-C-methyl-D-erythritol + 0.00592199 Pseudo-metabolite representing the preotein pool => 2-C-methyl-D-erythritol 2,4-cyclodiphosphate + CMP | cytosol | 4.6.1.12 | ispF [Cgl2659] | -
2C-methyl-D-erythritol 2,4 cyclodiphosphate dehydratase | 2-C-methyl-D-erythritol 2,4-cyclodiphosphate + NADH => 1-hydroxy-2-methyl-2-(E)-butenyl 4-diphosphate + H2O + NAD+ | cytosol | 1.17.7.1 | Cgl2014 | -
1-hydroxy-2-methyl-2-(E)-butenyl 4-diphosphate reductase (dmpp) | 1-hydroxy-2-methyl-2-(E)-butenyl 4-diphosphate + H+ + NADH + 0.003746 Pseudo-metabolite representing the preotein pool => Dimethylallyl diphosphate + H2O + NAD+ | cytosol | 1.17.1.2 | CGL_RS05120 [Cgl1026] | -
1-hydroxy-2-methyl-2-(E)-butenyl 4-diphosphate reductase (ipdp) | 1-hydroxy-2-methyl-2-(E)-butenyl 4-diphosphate + H+ + NADH + 0.003746 Pseudo-metabolite representing the preotein pool => H2O + Isopentenyl diphosphate + NAD+ | cytosol | 1.17.1.2 | CGL_RS05120 [Cgl1026] | -
isopentenyl-diphosphate D-isomerase | Isopentenyl diphosphate + 2.72666e-06 Pseudo-metabolite representing the preotein pool => Dimethylallyl diphosphate | cytosol | 5.3.3.2 | idi [Cgl2305] | -
Octaprenyl pyrophosphate synthase | Farnesyl diphosphate + 5 Isopentenyl diphosphate + 1.41998e-06 Pseudo-metabolite representing the preotein pool => all-trans-Octaprenyl diphosphate + 5 Diphosphate | cytosol | 2.5.1.90 | CGL_RS02400 [Cgl0473] | -
Undecaprenyl diphosphate synthase | Farnesyl diphosphate + 8 Isopentenyl diphosphate + 0.00859725 Pseudo-metabolite representing the preotein pool => 8 Diphosphate + Undecaprenyl diphosphate | cytosol | 2.5.1.31 | CGL_RS11320 [Cgl2283] | -
dihydrofolate synthase | ATP + Dihydropteroate + L-Glutamate => ADP + 7,8-Dihydrofolate + H+ + Phosphate | cytosol | 6.3.2.12 | Cgl2375 | -
dihydrofolate reductase | 7,8-Dihydrofolate + H+ + NADPH + 8.44825e-05 Pseudo-metabolite representing the preotein pool => NADP+ + 5,6,7,8-Tetrahydrofolate | cytosol | 1.5.1.3 | CGL_RS04240 [Cgl0843] | -
gamma-glutamylcysteine synthetase | ATP + L-Cysteine + L-Glutamate + 8.12144e-06 Pseudo-metabolite representing the preotein pool => ADP + Gamma-L-Glutamyl-L-cysteine + H+ + Phosphate | cytosol | 6.3.2.2 | CGL_RS13640 [Cgl2736] | -
O-Phospho-4-hydroxy-L-threonine:2-oxoglutarate aminotransferase | L-Glutamate + 2-Oxo-3-hydroxy-4-phosphobutanoate + 0.0103839 Pseudo-metabolite representing the preotein pool => 2-Oxoglutarate + O-Phospho-4-hydroxy-L-threonine | cytosol | 2.6.1.52 | serC [Cgl0828] | -
2-succinyl-5-enolpyruvyl-6-hydroxy-3-cyclohexene-1-carboxylate synthase | 2-Oxoglutarate + H+ + Isochorismate + 4.30144e-06 Pseudo-metabolite representing the preotein pool => 2-succinyl-5-enolpyruvyl-6-hydroxy-3-cyclohexene-1-carboxylate + CO2 | cytosol | 2.2.1.9 | menD [Cgl0467] | -
Adenosyl cobinamide kinase | Adenosyl cobinamide + ATP + 0.0235599 Pseudo-metabolite representing the preotein pool => Adenosyl cobinamide phosphate + ADP + H+ | cytosol | 2.7.1.156 | CGL_RS10915 [Cgl2199] | -
Adenosyl cobinamide phosphate guanyltransferase | Adenosyl cobinamide phosphate + GTP + H+ + 0.00237551 Pseudo-metabolite representing the preotein pool => Adenosine-GDP-cobinamide + Diphosphate | cytosol | 2.7.7.62 | CGL_RS10915 [Cgl2199] | -
Adenosylcobalamin 5'-phosphate synthase | Adenosine-GDP-cobinamide + N1-(alpha-D-ribosyl)-5,6-dimethylbenzimidazole + 1.21776e-06 Pseudo-metabolite representing the preotein pool => Adenosylcobalamin + GMP + H+ | cytosol | 2.7.8.26 | CGL_RS10925 [Cgl2201] | -
adenosylmethionine-8-amino-7-oxononanoate transaminase | 8-Amino-7-oxononanoate + S-Adenosyl-L-methionine + 0.000430886 Pseudo-metabolite representing the preotein pool => S-Adenosyl-4-methylthio-2-oxobutanoate + 7,8-Diaminononanoate | cytosol | 2.6.1.62 | CGL_RS12995 [Cgl2604] | -
dethiobiotin synthase | ATP + CO2 + 7,8-Diaminononanoate + 0.000763154 Pseudo-metabolite representing the preotein pool => ADP + Dethiobiotin + 3 H+ + Phosphate | cytosol | 6.3.3.3 | bioD [Cgl2605] | -
Biotin synthase | S-Adenosyl-L-methionine + Dethiobiotin + Sulfur + 0.000101073 Pseudo-metabolite representing the preotein pool => Biotin + 5'-Deoxyadenosine + H+ + L-Methionine | cytosol | 2.8.1.6 | bioB [Cgl0072] | -
S-adenosylmethione:2-demthylmenaquinole methyltransferase (menaquinone 8) | 2-Demethylmenaquinol 8 + S-Adenosyl-L-methionine => S-Adenosyl-L-homocysteine + H+ + Menaquinol 8 | cytosol | 2.1.1.163 | CGL_RS02390 [Cgl0471] | -
4-amino-2-methyl-5-phosphomethylpyrimidine synthetase | 5-amino-1-(5-phospho-D-ribosyl)imidazole + H2O + NAD+ + 1.80234e-05 Pseudo-metabolite representing the preotein pool => 4-Amino-2-methyl-5-phosphomethylpyrimidine + 2 Formate + 3 H+ + NADH | cytosol | 4.1.99.17 | thiC [Cgl1305] | -
phosphomethylpyrimidine kinase | 4-Amino-2-methyl-5-phosphomethylpyrimidine + ATP + 0.295377 Pseudo-metabolite representing the preotein pool => 2-Methyl-4-amino-5-hydroxymethylpyrimidine diphosphate + ADP | cytosol | 2.7.4.7 | CGL_RS07320 [Cgl1463] | -
2-Methyl-4-amino-5-hydroxymethylpyrimidine diphosphatase | 2-Methyl-4-amino-5-hydroxymethylpyrimidine diphosphate + H2O => 4-Amino-2-methyl-5-phosphomethylpyrimidine + H+ + Phosphate | cytosol | 3.6.1.- | CGL_RS05860 [Cgl1176] | -
aspartate 1-decarboxylase | L-Aspartate + H+ + 0.00572786 Pseudo-metabolite representing the preotein pool => beta-Alanine + CO2 | cytosol | 4.1.1.11 | panD [Cgl0135] | -
L-aspartate oxidase | L-Aspartate + Fumarate => H+ + Iminoaspartate + Succinate | cytosol | 1.5.99 | - | -
quinolinate synthase | Dihydroxyacetone phosphate + Iminoaspartate => 2 H2O + Phosphate + Quinolinate | cytosol | 2.5.1.72 | Cgl1069 | -
nicotinate-nucleotide diphosphorylase (carboxylating) | 2 H+ + 5-Phospho-alpha-D-ribose 1-diphosphate + Quinolinate + 2.03566e-05 Pseudo-metabolite representing the preotein pool => CO2 + Nicotinate D-ribonucleotide + Diphosphate | cytosol | 2.4.2.19 | nadC [Cgl1068] | -
Nicotinate-nucleotide dimethylbenzimidazole phosphoribosyltransferase | 5,6-Dimethylbenzimidazole + Nicotinate D-ribonucleotide + 0.000274256 Pseudo-metabolite representing the preotein pool => N1-(5-Phospho-alpha-D-ribosyl)-5,6-dimethylbenzimidazole + H+ + Nicotinate | cytosol | 2.4.2.21 | cobT [Cgl2200] | -
alpha-ribazole 5-phosphate phosphatase | N1-(5-Phospho-alpha-D-ribosyl)-5,6-dimethylbenzimidazole + H2O + 1.07479e-06 Pseudo-metabolite representing the preotein pool => Phosphate + N1-(alpha-D-ribosyl)-5,6-dimethylbenzimidazole | cytosol | 3.1.3.73 | CGL_RS03220 [Cgl0644] | -
nicotinic acid mononucleotide pyrophosphorylase | ATP + H2O + Nicotinate + 5-Phospho-alpha-D-ribose 1-diphosphate => ADP + Nicotinate D-ribonucleotide + Phosphate + Diphosphate | cytosol | 2.4.2.11 | CGL_RS12515 [Cgl2517] | -
3,4-Dihydroxy-2-butanone-4-phosphate synthase | D-Ribulose 5-phosphate => 3,4-dihydroxy-2-butanone 4-phosphate + Formate + H+ | cytosol | 4.1.99.12 | CGL_RS07975 [Cgl1595] | -
riboflavin synthase | 4-(1-D-Ribitylamino)-5-aminouracil + 3,4-dihydroxy-2-butanone 4-phosphate + 0.0983723 Pseudo-metabolite representing the preotein pool => 6,7-Dimethyl-8-(1-D-ribityl)lumazine + 2 H2O + Phosphate | cytosol | 2.5.1.78 | ribH [Cgl1594] | -
riboflavin synthase | 2 6,7-Dimethyl-8-(1-D-ribityl)lumazine + 0.0106783 Pseudo-metabolite representing the preotein pool => 4-(1-D-Ribitylamino)-5-aminouracil + Riboflavin | cytosol | 2.5.1.9 | CGL_RS07980 [Cgl1596] | -
riboflavin kinase | ATP + Riboflavin + 0.00514835 Pseudo-metabolite representing the preotein pool => ADP + FMN + H+ | cytosol | 2.7.1.26 | CGL_RS09840 [Cgl1978] | -
FMN adenylyltransferase | ATP + FMN + H+ + 0.226402 Pseudo-metabolite representing the preotein pool => FAD + Diphosphate | cytosol | 2.7.7.2 | CGL_RS09840 [Cgl1978] | -
GDP diphosphokinase | ATP + GDP + 8.98502e-07 Pseudo-metabolite representing the preotein pool => AMP + H+ + Guanosine 3',5'-bis(diphosphate) | cytosol | 2.7.6.5 | CGL_RS05865 [Cgl1177] | -
guanosine-3',5'-bis(diphosphate) 3'-diphosphatase | H2O + Guanosine 3',5'-bis(diphosphate) + 0.00155124 Pseudo-metabolite representing the preotein pool => GDP + Diphosphate | cytosol | 2.7.6.5 | CGL_RS08255 [Cgl1653] | -
glutamyl-tRNA reductase | L-Glutamyl-tRNA(Glu) + H+ + NADPH + 9.13715e-05 Pseudo-metabolite representing the preotein pool => L-Glutamate 1-semialdehyde + NADP+ + tRNA (Glu) | cytosol | 1.2.1.70 | CGL_RS01805 [Cgl0347] | -
glutamate-1-semialdehyde aminotransferase | L-Glutamate 1-semialdehyde + 0.0501268 Pseudo-metabolite representing the preotein pool => 5-Amino-4-oxopentanoate | cytosol | 5.4.3.8 | hemL [Cgl0437] | -
porphobilinogen synthase | 2 5-Amino-4-oxopentanoate + 0.000321314 Pseudo-metabolite representing the preotein pool => 2 H2O + H+ + Porphobilinogen | cytosol | 4.2.1.24 | hemB [Cgl0431] | -
hydroxymethylbilane synthase | H2O + 4 Porphobilinogen + 0.0355656 Pseudo-metabolite representing the preotein pool => Hydroxymethylbilane + 4 Ammonium | cytosol | 2.5.1.61 | hemC [Cgl0418] | -
uroporphyrinogen-III synthase | Hydroxymethylbilane + 6.1629e-05 Pseudo-metabolite representing the preotein pool => H2O + Uroporphyrinogen III | cytosol | 4.2.1.75 | Cgl0429 | -
uroporphyrinogen decarboxylase (uroporphyrinogen III) | 4 H+ + Uroporphyrinogen III + 6.40569e-05 Pseudo-metabolite representing the preotein pool => 4 CO2 + Coproporphyrinogen III | cytosol | 4.1.1.37 | hemE [Cgl0435] | -
coproporphyrinogen oxidase (O2 required) | Coproporphyrinogen III + 2 H+ + O2 => 2 CO2 + 2 H2O + Protoporphyrinogen IX | cytosol | 1.3.3.3 | - | -
protoporphyrinogen oxidase (aerobic) | 1.5 O2 + Protoporphyrinogen IX + 0.00881276 Pseudo-metabolite representing the preotein pool => 3 H2O + Protoporphyrin | cytosol | 1.3.3.4 | CGL_RS02220 [Cgl0436] | -
Ferrochelatase | Fe2+ + Protoporphyrin + 0.255767 Pseudo-metabolite representing the preotein pool => 2 H+ + Protoheme | cytosol | 4.99.1.1 | CGL_RS07705 [Cgl1537] and CGL_RS12960 [Cgl2597] | -
protoporphyrinogen oxidase (anaerobic) | 3 Fumarate + Protoporphyrinogen IX + 0.00881276 Pseudo-metabolite representing the preotein pool => Protoporphyrin + 3 Succinate | cytosol | 1.3.3.4 | CGL_RS02220 [Cgl0436] | -
Oxygen Independent coproporphyrinogen-III oxidase | 2 S-Adenosyl-L-methionine + Coproporphyrinogen III + 4.40745e-05 Pseudo-metabolite representing the preotein pool => 2 CO2 + 2 5'-Deoxyadenosine + 2 L-Methionine + Protoporphyrinogen IX | cytosol | 1.3.99.22 | Cgl2292 | -
glutathione oxidoreductase | Oxidized glutathione + H+ + NADPH + 5.9609e-05 Pseudo-metabolite representing the preotein pool => 2 Reduced glutathione + NADP+ | cytosol | 1.8.1.7 | mtr [Cgl2003] | -
glutathione hydralase | Reduced glutathione + H2O + 0.000161683 Pseudo-metabolite representing the preotein pool => Cys-Gly + L-Glutamate | cytosol | 2.3.2.2 | Cgl0954 | -
GTP cyclohydrolase I | GTP + H2O + 0.00827178 Pseudo-metabolite representing the preotein pool => 2-Amino-4-hydroxy-6-(erythro-1,2,3-trihydroxypropyl)dihydropteridine triphosphate + Formate + H+ | cytosol | 3.5.4.16 | Cgl2695 | -
dihydroneopterin triphosphate 2'-epimerase | 2-Amino-4-hydroxy-6-(erythro-1,2,3-trihydroxypropyl)dihydropteridine triphosphate + 5.26388e-07 Pseudo-metabolite representing the preotein pool => Dihydromonapterin-triphosphate | cytosol | 5.1.99. | folB [Cgl2693] | -
GTP diphosphokinase | ATP + GTP + 0.00155124 Pseudo-metabolite representing the preotein pool => AMP + Guanosine 3'-diphosphate 5'-triphosphate + H+ | cytosol | 2.7.6.5 | CGL_RS08255 [Cgl1653] | -
guanosine 3'-diphosphate 5'-triphosphate 3'-diphosphatase | Guanosine 3'-diphosphate 5'-triphosphate + H2O + 0.00225304 Pseudo-metabolite representing the preotein pool => GTP + Diphosphate | cytosol | 3.1.7.2 | CGL_RS06545 [Cgl1313] | -
hydroxyethylthiazole kinase | 4-Methyl-5-(2-hydroxyethyl)-thiazole + ATP => 4-Methyl-5-(2-phosphoethyl)-thiazole + ADP + H+ | cytosol | 2.7.1.50 | thiM [Cgl1464] | -
6-hydroxymethyl-dihydropterin pyrophosphokinase | 6-hydroxymethyl dihydropterin + ATP + 1.00329e-05 Pseudo-metabolite representing the preotein pool => 6-hydroxymethyl-dihydropterin pyrophosphate + AMP + H+ | cytosol | 2.7.6.3 | folK [Cgl2692] | -
isochorismate synthase | chorismate + 0.00109494 Pseudo-metabolite representing the preotein pool => Isochorismate | cytosol | 5.4.4.2 | CGL_RS06430 [Cgl1292] | -
Lipoate-ATP adenylate transferase | ATP + Lipoate + 1.10197e-06 Pseudo-metabolite representing the preotein pool => Lipoyl-AMP + Diphosphate | cytosol | 2.7.7.63, 6.3.1.20 | Cgl1074 | -
Lipoyl-adenylate protein ligase | Lipoyl-AMP + 1.10197e-06 Pseudo-metabolite representing the preotein pool => AMP + Lipoate (protein bound) | cytosol | - | Cgl1074 | -
Lipoyl(octanoyl) transferase | H+ + Octanoyl-ACP (n-C8:0ACP) + 0.0379482 Pseudo-metabolite representing the preotein pool => acyl carrier protein + Octanoate (protein bound) | cytosol | 2.3.1.181 | lipB [Cgl2208] | -
Lipoate synthase | [4Fe-4S] iron-sulfur cluster + 2 S-Adenosyl-L-methionine + H+ + NAD+ + Octanoate (protein bound) => [2Fe-2S] iron-sulfur cluster + 2 5'-Deoxyadenosine + 2 Fe2+ + Lipoate (protein bound) + 2 L-Methionine + NADH | cytosol | 2.8.1.8 | lipA [Cgl2209] | -
3-methyl-2-oxobutanoate hydroxymethyltransferase | 3-Methyl-2-oxobutanoate + H2O + 5,10-Methylenetetrahydrofolate + 0.100739 Pseudo-metabolite representing the preotein pool => 2-Dehydropantoate + 5,6,7,8-Tetrahydrofolate | cytosol | 2.1.2.11 | panB [Cgl0114] | -
2-dehydropantoate 2-reductase | 2-Dehydropantoate + H+ + NADPH + 0.000521416 Pseudo-metabolite representing the preotein pool => NADP+ + (R)-Pantoate | cytosol | 1.1.1.169 | CGL_RS05435 [Cgl1089] | -
molybdopterin synthase | Cyclic pyranopterin monophosphate + Cu2+ + 2 MoaD Protein with thiocarboxylate + 6.04301e-07 Pseudo-metabolite representing the preotein pool => 5 H+ + 2 MoaD Protein with carboxylate + Molybdopterin | cytosol | - | CGL_RS01095 [Cgl0209] | -
molybdopterin synthase sulfurylase | ATP + H+ + MoaD Protein with carboxylate + 1.40384e-06 Pseudo-metabolite representing the preotein pool => MoaD Protein with bound AMP + Diphosphate | cytosol | - | Cgl0208 | -
molybdopterin adenylyltransferase | ATP + H+ + Molybdopterin + 6.40845e-07 Pseudo-metabolite representing the preotein pool => Adenylated molybdopterin + Diphosphate | cytosol | 2.7.7.75 | Cgl1191 | -
NAD kinase | ATP + NAD+ + 0.00109376 Pseudo-metabolite representing the preotein pool => ADP + H+ + NADP+ | cytosol | 2.7.1.23 | Cgl1413 | -
NAD synthase (nh3) | ATP + Deamino-NAD+ + Ammonium + 0.0533785 Pseudo-metabolite representing the preotein pool => AMP + H+ + NAD+ + Diphosphate | cytosol | 6.3.1.5 | nadE [Cgl2534] | -
nicotinamidase | H2O + Nicotinamide + 0.000357363 Pseudo-metabolite representing the preotein pool => Nicotinate + Ammonium | cytosol | 3.5.1.19 | CGL_RS12350 [Cgl2487] | -
Octanoate non-lipoylated apo domain ligase | ATP + H+ + octanoate (n-C8:0) + 1.10197e-06 Pseudo-metabolite representing the preotein pool => AMP + Octanoate (protein bound) + Diphosphate | cytosol | - | Cgl1074 | -
2-Octaprenyl-6-methoxy-benzoquinol methylase | 2-Octaprenyl-6-methoxy-1,4-benzoquinol + S-Adenosyl-L-methionine + 9.47766e-07 Pseudo-metabolite representing the preotein pool => 2-Octaprenyl-3-methyl-6-methoxy- 1,4-benzoquinol + S-Adenosyl-L-homocysteine + H+ | cytosol | 2.1.1.201 | CGL_RS02390 [Cgl0471] | -
pantothenate kinase | ATP + (R)-Pantothenate + 0.0252711 Pseudo-metabolite representing the preotein pool => D-4'-Phosphopantothenate + ADP + H+ | cytosol | 2.7.1.33 | Cgl0995 | -
phosphopantothenate-cysteine ligase | D-4'-Phosphopantothenate + CTP + L-Cysteine + 0.00669955 Pseudo-metabolite representing the preotein pool => N-((R)-4-Phosphopantothenoyl)-L-cysteine + CMP + H+ + Diphosphate | cytosol | 6.3.2.5 | coaBC [Cgl1604] | -
phosphopantothenoylcysteine decarboxylase | N-((R)-4-Phosphopantothenoyl)-L-cysteine + H+ + 0.00652608 Pseudo-metabolite representing the preotein pool => CO2 + Pantetheine 4'-phosphate | cytosol | 4.1.1.36 | coaBC [Cgl1604] | -
pantetheine-phosphate adenylyltransferase | ATP + H+ + Pantetheine 4'-phosphate + 0.0027953 Pseudo-metabolite representing the preotein pool => Dephospho-CoA + Diphosphate | cytosol | 2.7.7.3 | coaD [Cgl1329] | -
dephospho-CoA kinase | ATP + Dephospho-CoA + 0.000849754 Pseudo-metabolite representing the preotein pool => ADP + CoA + H+ | cytosol | 2.7.1.24 | coaE [Cgl1361] | -
pyridoxamine kinase | ATP + Pyridoxamine + 0.0184915 Pseudo-metabolite representing the preotein pool => ADP + H+ + Pyridoxamine 5'-phosphate | cytosol | 2.7.1.35 | CGL_RS04575 [Cgl0913] and thiD [Cgl3079] | -
pyridoxal kinase | ATP + Pyridoxal + 0.0184915 Pseudo-metabolite representing the preotein pool => ADP + H+ + Pyridoxal 5'-phosphate | cytosol | 2.7.1.35 | CGL_RS04575 [Cgl0913] and thiD [Cgl3079] | -
D-alanine transaminase | D-Alanine + Pyridoxal 5'-phosphate + 0.000742439 Pseudo-metabolite representing the preotein pool => Pyridoxamine 5'-phosphate + Pyruvate | cytosol | 2.1.2.1 | glyA [Cgl0996] | -
alanine transaminase | L-Alanine + Pyridoxal 5'-phosphate + 0.000742439 Pseudo-metabolite representing the preotein pool => Pyridoxamine 5'-phosphate + Pyruvate | cytosol | 2.1.2.1 | glyA [Cgl0996] | -
pyridoxine kinase | ATP + Pyridoxine + 0.0184915 Pseudo-metabolite representing the preotein pool => ADP + H+ + Pyridoxine 5'-phosphate | cytosol | 2.7.1.35 | CGL_RS04575 [Cgl0913] and thiD [Cgl3079] | -
o-succinylbenzoate-CoA ligase | ATP + CoA + o-Succinylbenzoate + 0.000218014 Pseudo-metabolite representing the preotein pool => AMP + Diphosphate + O-Succinylbenzoyl-CoA | cytosol | 6.2.1.26 | Cgl0450 | -
1,4-dihydroxy-2-napthoyl-CoA synthase | H+ + O-Succinylbenzoyl-CoA => 1,4-dihydroxy-2-napthoyl-CoA + H2O | cytosol | 4.1.3.36 | cg2548 | -
1,4-dihydroxy-2-napthoyl-CoA thioesterase | 1,4-dihydroxy-2-napthoyl-CoA + H2O + 1.19504e-06 Pseudo-metabolite representing the preotein pool => CoA + 1,4-Dihydroxy-2-naphthoate + H+ | cytosol | - | CGL_RS08305 [Cgl1664] | -
naphthoate synthase | O-Succinylbenzoyl-CoA + 0.0724218 Pseudo-metabolite representing the preotein pool => CoA + 1,4-Dihydroxy-2-naphthoate | cytosol | 4.1.3.36 | CGL_RS02350 [Cgl0463] | -
thiamine-phosphate kinase | ATP + Thiamin monophosphate + 0.153655 Pseudo-metabolite representing the preotein pool => ADP + Thiamin diphosphate | cytosol | 2.7.4.16 | Cgl1323 | -
tyrosine lyase | S-Adenosyl-L-methionine + NADPH + L-Tyrosine => P-Cresol + 5'-Deoxyadenosine + Dehydroglycine + H+ + L-Methionine + NADP+ | cytosol | 2.8.1.10 | CGL_RS10145 [Cgl2041] | -